1290428.3 (emmamglass/Bacterial_Pathogens_GENRE_Database): Benzoate degradation
Organism: Rickettsia prowazekii str. Breinl
3 reactions and 3 genes.
The model file names no subsystems; reactions are grouped by the subsystem or pathway that their identifiers have in BiGG, VMH, KEGG or MetaCyc, so a group may be only a fragment of its pathway.
Identifiers like rpo:MA1_01920 are KEGG genes, often of other species, which seem to stand in for this genome's matching genes.

reaction | equation | compartment | EC | gene rule | PMID
rxn01192_c: Protocatechuate:oxygen 3,4-oxidoreductase (decyclizing) | Protocatechuate + O2 => 3-Carboxy-cis,cis-muconate + 2 H+ | cytosol | 1.13.11.3 | rpo:MA1_01920 | -
rxn02144_c: 4-Carboxymethylbut-3-en-4-olide enol-lactonohydrolase | 3-oxoadipate-enol-lactone + H2O <=> 3-Oxoadipate + H+ | cytosol | 3.1.1.24 | rot:FIV09_13230 | -
rxn03617_c: 3-hydroxypimeloyl-CoA:NAD+ oxidoreductase | 3-Hydroxypimelyl-CoA + NAD <=> 3-Ketopimelyl-CoA + NADH + H+ | cytosol | 1.1.1.259 | rpr:RP560 | -